One subsystem of 470145.6 (emmamglass/ProbioticsAndWomensHealth), a genome-scale metabolic model of Phocaeicola coprocola DSM 17136: 4 reactions and 1 gene.
The model file names no subsystems; reactions are grouped by the subsystem or pathway that their identifiers have in BiGG, VMH, KEGG or MetaCyc, so a group may be only a fragment of its pathway.
Identifiers like bsa:Bacsa_1560 are KEGG genes, often of other species, which seem to stand in for this genome's matching genes.

1. Glycochenodeoxycholate amidohydrolase, EC 3.5.1.24
   Glycochenodeoxycholate + H2O <=> Chenodiol + Glycine  (cytosol)
   Genes: bsa:Bacsa_1560

2. Glycocholate amidohydrolase, EC 3.5.1.24
   Glycocholate + H2O <=> Cholate + Glycine  (cytosol)
   Genes: bsa:Bacsa_1560

3. Taurocholate amidohydrolase, EC 3.5.1.24
   Taurocholate + H2O <=> Taurine + Cholate  (cytosol)
   Genes: bsa:Bacsa_1560

4. chenodeoxycholoyltaurine amidohydrolase, EC 3.5.1.24, 3.5.1.74
   Taurochenodeoxycholate + H2O <=> Taurine + Chenodiol  (cytosol)
   Genes: bsa:Bacsa_1560

Subsystem: Primary bile acid biosynthesis